Pyrimidine metabolism in Neisseria lactamica
Subsystem of 486.36 (emmamglass/PATHGENN), a genome-scale metabolic model of Neisseria lactamica. It holds 46 reactions and 40 genes.
The model file names no subsystems; reactions are grouped by the subsystem or pathway that their identifiers have in BiGG, VMH, KEGG or MetaCyc, so a group may be only a fragment of its pathway.
Gene identifiers with a prefix, such as nma:NMA1129, appear to be sequence matches in KEGG and can belong to other species.

reaction | equation | compartment | EC | gene rule | PMID
rxn15049_c: Cytidine-5'-Monophosphate Phosphoribohydrolase | H2O + CMP ⇌ Cytosine + alpha-D-Ribose 5-phosphate | cytosol | 3.2.2.10 | pdag:4362423_00878 | -
rxn00717_c: Cytosine aminohydrolase | H2O + H+ + Cytosine → Uracil + NH3 | cytosol | 3.5.4.1 | nma:NMA1129 | -
rxn29942_c: UMP diphosphorylase | Uracil + PRPP → PPi + H+ + UMP | cytosol | 2.4.2.9 | nla:NLA_14560 | -
rxn31059_c: Rxnqt-4150 | H2O + UMP → Uridine + Phosphate | cytosol | 3.1.3.5 | tco:Theco_3574 or bana:BARAN1_0251 or nmd:NMBG2136_1373 or vpn:A21D_00711 | -
rxn33463_c: Cytidine Deaminase | H2O + H+ + Cytidine ⇌ NH3 + Uridine | cytosol | 3.5.4.5 | dau:Daud_2046 | -
rxn32095_c: Ump Kinase | ATP + H+ + UMP ⇌ ADP + UDP | cytosol | 2.7.4.14, 2.7.4.22, 2.7.4.4 | nla:NLA_11350 or nsi:A6J88_04300 | -
rxn00719_c: 5,6-Dihydrouracil:NAD+ oxidoreductase | Hydrouracil + NAD ⇌ NADH + H+ + Uracil | cytosol | 1.3.1.1 | cpor:BED41_04860 | -
rxn29952_c: 5'-Nucleotidase (Dcmp) | dCMP + H2O → Deoxycytidine + Phosphate | cytosol | 3.1.3.-, 3.1.3.5 | tco:Theco_3574 or bana:BARAN1_0251 or nmd:NMBG2136_1373 or vpn:A21D_00711 | -
rxn01800_c: Deoxycytidine aminohydrolase | H2O + H+ + Deoxycytidine ⇌ NH3 + Deoxyuridine | cytosol | 3.5.4.14, 3.5.4.5 | dau:Daud_2046 | -
rxn32982_c: Cytidine-5'-Monophosphate Phosphohydrolase | H2O + CMP → Cytidine + Phosphate | cytosol | 3.1.3.5, 3.1.3.91 | tco:Theco_3574 or bana:BARAN1_0251 or nmd:NMBG2136_1373 or vpn:A21D_00711 | -
rxn16149_c: 3-Hydroxypropionate:Nadp+ Oxidoreductase | Hydracrylic acid + NADP ⇌ 3-Oxopropanoate + NADPH + H+ | cytosol | 1.1.1.-, 1.1.1.298 | nma:NMA1120 | -
rxn38244_c: ODCase | Orotidylic acid + H+ → CO2 + UMP | cytosol | 4.1.1.23 | nfv:FAH67_02420 | -
rxn38060_c: CARBPSYN-RXN | H2O + 2 ATP + L-Glutamine + H2CO3 → 2 ADP + Phosphate + L-Glutamate + 2 H+ + Carbamoylphosphate | cytosol | 6.3.5.5 | nla:NLA_17990 or haxi:HAALTHF_04080n or nmn:NMCC_0373 | -
rxn35448_c: ASPCARBTRANS-RXN | Carbamoylphosphate + L-Aspartate → N-Carbamoyl-L-aspartate + Phosphate + H+ | cytosol | 2.1.3.2 | nmc:NMC0098 or nla:NLA_0470 | -
rxn35449_c: Dihydroorotase | H+ + N-Carbamoyl-L-aspartate ⇌ S-Dihydroorotate + H2O | cytosol | 3.5.2.3 | ncz:NCTC10294_00316 | -
rxn31423_c: (S)-dihydroorotate:quinone oxidoreductase | Chinone + S-Dihydroorotate ⇌ Quinol + Orotate | cytosol | 1.3.5.2 | nla:NLA_1860 | -
rxn38243_c: OPRT | PPi + H+ + Orotidylic acid ⇌ Orotate + PRPP | cytosol | 2.4.2.10 | nmi:NMO_0292 | -
rxn01361_c: (S)-Dihydroorotate:Nad+ Oxidoreductase | NAD + S-Dihydroorotate ⇌ NADH + H+ + Orotate | cytosol | 1.3.1.14, 1.3.3.2 | metk:FVF72_05515 | -
rxn27766_c: Cytidylate Kinase | ATP + CMP + H+ ⇌ ADP + CDP | cytosol | 2.7.4.14, 2.7.4.25 | nla:NLA_11350 | -
rxn30430_c: 2'-Deoxycytidine diphosphate:oxidized-thioredoxin 2'-oxidoreductase | CDP + trdrd ⇌ dCDP + H2O + trdox | cytosol | 1.17.4.1 | ncz:NCTC10294_00804 or nla:NLA_11270 | -
rxn28376_c: Cytidylate Kinase | ATP + H+ + dCMP ⇌ ADP + dCDP | cytosol | 2.7.4.14, 2.7.4.25 | nla:NLA_11350 | -
rxn32308_c: Dcdp Phosphotransferase | ATP + dCDP ⇌ ADP + dCTP | cytosol | 2.7.4.6 | nla:NLA_11420 | -
rxn32567_c: Dctp Deaminase | dCTP + H2O + H+ ⇌ dUTP + NH3 | cytosol | 3.5.4.13 | nla:NLA_13880 | -
rxn32257_c: Dutp Pyrophosphatase | H2O + dUTP → PPi + 2 H+ + dUMP | cytosol | 3.6.1.19, 3.6.1.23 | ngo:NGO0221 or nla:NLA_13460 or gct:GC56T3_0826 | -
rxn29956_c: 5'-Nucleotidase (Dump) | dUMP + H2O → Deoxyuridine + Phosphate | cytosol | 3.1.3.5 | tco:Theco_3574 or bana:BARAN1_0251 or nmd:NMBG2136_1373 or vpn:A21D_00711 | -
rxn30447_c: ATP:dUMP phosphotransferase | ATP + H+ + dUMP ⇌ ADP + dUDP | cytosol | 2.7.4.4, 2.7.4.9 | nla:NLA_15720 | -
rxn30431_c: 2'-Deoxyuridine 5'-diphosphate:oxidized-thioredoxin | UDP + trdrd ⇌ dUDP + H2O + trdox | cytosol | 1.17.4.1 | ncz:NCTC10294_00804 or nla:NLA_11270 | -
rxn33340_c: Dudp Phosphotransferase | ATP + dUDP ⇌ ADP + dUTP | cytosol | 2.7.4.6 | nla:NLA_11420 | -
rxn32758_c: Thioredoxin Reductase (Nadph) | NADPH + H+ + trdox ⇌ NADP + trdrd | cytosol | 1.6.4.5, 1.8.1.9 | hdl:HALDL1_09755 or sali:L593_11230 or myv:G155_13275 or ipo:Ilyop_2474 or nla:NLA_11590 or git:C6V83_10585 | -
rxn32556_c: 5,10-Methylenetetrahydrofolate:dUMP C-methyltransferase | 5-10-Methylenetetrahydrofolate + dUMP → dTMP + Dihydrofolate | cytosol | 2.1.1.45 | nla:NLA_5640 | -
rxn29955_c: 5'-nucleotidase (dTMP) | dTMP + H2O → Thymidine + Phosphate | cytosol | 3.1.3.35, 3.1.3.5 | tco:Theco_3574 or bana:BARAN1_0251 or nmd:NMBG2136_1373 or vpn:A21D_00711 | -
rxn33672_c: Thymidylate Kinase | ATP + H+ + dTMP ⇌ dTDP + ADP | cytosol | 2.7.4.12, 2.7.4.13, 2.7.4.9 | nla:NLA_15720 | -
rxn32898_c: Dtdp Phosphotransferase | ATP + dTDP ⇌ ADP + TTP | cytosol | 2.7.4.6 | nla:NLA_11420 | -
rxn32981_c: ATP:CDP phosphotransferase | ATP + CDP ⇌ ADP + CTP | cytosol | 2.7.4.6 | nla:NLA_11420 | -
rxn00407_c: CTP aminohydrolase | H2O + CTP + H+ ⇌ UTP + NH3 | cytosol | 3.5.4.13 | nla:NLA_13880 | -
rxn33242_c: CTP synthase | H2O + ATP + L-Glutamine + UTP → ADP + Phosphate + L-Glutamate + CTP + 2 H+ | cytosol | 6.3.4.2 | hhm:BN341_18130 or nla:NLA_7300 | -
rxn32058_c: Utp:Ammonia Ligase (Adp-Forming) | ATP + NH3 + UTP → ADP + Phosphate + CTP + 2 H+ | cytosol | 6.3.4.2 | hhm:BN341_18130 or nla:NLA_7300 | -
rxn33550_c: ATP:UDP phosphotransferase | ATP + UDP ⇌ ADP + UTP | cytosol | 2.7.4.6 | nla:NLA_11420 | -
rxn01025_c: 5-Methylcytosine aminohydrolase | 5-Methylcytosine + H2O + H+ ⇌ Thymine + NH3 | cytosol | 3.5.4.1 | nma:NMA1129 | -
rxn01027_c: 5,6-Dihydrothymine:NAD+ oxidoreductase | Dihydrothymine + NAD ⇌ NADH + H+ + Thymine | cytosol | 1.3.1.1 | cpor:BED41_04860 | -
rxn19341_c: 2',3'-Cyclic UMP 3'-nucleotidohydrolase | 2',3'-Cyclic UMP + H2O ⇌ 3'-UMP + H+ | cytosol | 3.1.4.16 | vpn:A21D_00711 | -
rxn17767_c: 3'-nucleotidase (3'-UMP) | H2O + 3'-UMP → Phosphate + Uridine | cytosol | 3.1.3.6 | vpn:A21D_00711 | -
rxn19340_c: 2',3'-Cyclic CMP 3'-nucleotidohydrolase | 2',3'-Cyclic CMP + H2O ⇌ 3'-CMP + H+ | cytosol | 3.1.4.16 | vpn:A21D_00711 | -
rxn17766_c: 3'-nucleotidase (3'-cMP) | H2O + 3'-CMP → Phosphate + Cytidine | cytosol | 3.1.3.6 | vpn:A21D_00711 | -
rxn00714_c: P1,P4-Bis(5'-Uridyl)-Tetraphosphate Uridylohydrolase | UppppU + H2O → UTP + H+ + UMP | cytosol | 3.6.1.17 | ttn:TTX_1445 | -
rxn00107_c: Atp:2'-Deoxy-5-Hydroxymethylcytidine-5'-Diphosphate Phosphotransferase | 2'-Deoxy-5-hydroxymethylcytidine-5'-diphosphate + ATP ⇌ 2'-Deoxy-5-hydroxymethylcytidine-5'-triphosphate + ADP | cytosol | 2.7.4.6 | nla:NLA_11420 | -